One subsystem of AGORA2 Comamonas testosteroni S44, a genome-scale metabolic model of Comamonas testosteroni S44, version 2.01: 20 reactions and 22 genes.

reaction | equation | compartment | EC | gene rule | PMID
(R)-3-Hydroxybutanoyl-CoA:NADP+ oxidoreductase | (R)-3-hydroxybutanoyl-CoA(4-) + NADP+ <-> Acetoacetyl-CoA + H+ + NADPH | cytosol | - | CTS44_RS09240 | -
formamidase | Formamide + H2O -> Formate + Ammonium | cytosol | 3.5.1.49 | - | -
Formate Dehydrogenase | Formate + NAD+ -> CO2 + NADH | cytosol | 1.2.1.2 | (CTS44_RS12795 or CTS44_RS12800) or CTS44_RS12785 or CTS44_RS12790 or CTS44_RS18810 or CTS44_RS23695 | -
glu-L[c]:ferredoxin oxidoreductase (transaminating) | Oxidized ferredoxin + 2 L-glutamate <-> 2-Oxoglutarate + Reduced ferredoxin + L-glutamine | cytosol | 1.4.7.1 | 563045.3.3645_5.peg | -
Glyoxylate synthase, reversible | CoA + H+ + L-malate <-> Acetyl-CoA + glyoxylate + H2O | cytosol | 2.3.3.9 | 563045.3.3577_45.peg | -
glyoxalate carboligase | 2 glyoxylate + H+ -> 2-Hydroxy-3-oxopropanoate + CO2 | cytosol | 4.1.1.47 | CTS44_RS07170 | -
hydroxypyruvate isomerase | 3-hydroxypyruvate <-> 2-Hydroxy-3-oxopropanoate | cytosol | 5.3.1.22 | CTS44_RS07165 | -
tartronate semialdehyde reductase irreversible | 2-Hydroxy-3-oxopropanoate + H+ + NADH -> D-glycerate + NAD+ | cytosol | - | CTS44_RS18505 or CTS44_RS16695 or CTS44_RS07160 | -
(R,R)-tartrate carboxy-lyase (D-glycerate-forming) | H+ + L-tartrate <-> CO2 + D-glycerate | cytosol | 4.1.1.73 | CTS44_RS20535 and CTS44_RS20535 | -
tartronate semialdehyde reductase, NADP | 2-Hydroxy-3-oxopropanoate + H+ + NADPH <-> D-glycerate + NADP+ | cytosol | 1.1.1.60 | CTS44_RS18505 or CTS44_RS07160 or CTS44_RS16695 | -
Glyoxylate Oxidase | glyoxylate + H2O + NAD+ -> 2 H+ + NADH + oxalate(2-) | cytosol | - | CTS44_RS01335 or CTS44_RS22905 | -
Glycolate dehydrogenase (NAD) | glyoxylate + H+ + NADH -> glycolate + NAD+ | cytosol | 1.1.1.26 | CTS44_RS16415 and CTS44_RS16415 | -
Glycolate oxidase | glycolate + O2 -> glyoxylate + Hydrogen peroxide | cytosol | 1.1.3.15 | CTS44_RS18685 and unknown gene | -
Glycolate Dehydrogenase (NADP) | glyoxylate + H+ + NADPH -> glycolate + NADP+ | cytosol | 1.1.1.79 | CTS44_RS16415 and CTS44_RS16415 | -
Glycolate oxidase | glycolate + Ubiquinone-8 -> glyoxylate + Ubiquinol-8 | cytosol | 1.1.3.15 | CTS44_RS22895 and CTS44_RS22890 and CTS44_RS18685 | -
Glycolate oxidase | glycolate + Menaquinone 8 -> glyoxylate + Menaquinol 8 | cytosol | 1.1.3.15 | CTS44_RS22890 and CTS44_RS22895 and CTS44_RS18685 | -
Glycolate oxidase | 2-Demethylmenaquinone 8 + glycolate -> 2-Demethylmenaquinol 8 + glyoxylate | cytosol | 1.1.3.15 | CTS44_RS22890 and CTS44_RS22895 and CTS44_RS18685 | -
Phosphoglycolate Phosphatase | 2-phosphonatoglycolate(3-) + H2O -> glycolate + phosphate | cytosol | 3.1.3.18 | CTS44_RS18205 | -
tartrate dehydrogenase | NAD+ + L-tartrate <-> H+ + NADH + Oxaloglycolate | cytosol | 1.1.1.93 | CTS44_RS20535 and CTS44_RS20535 | -
meso-Tartaric acid:NAD+ oxidoreductase | NAD+ + meso-Tartrate <-> H+ + NADH + Oxaloglycolate | cytosol | 1.1.1.93 | CTS44_RS20535 and CTS44_RS20535 | -

Subsystem: Glyoxylate and dicarboxylate metabolism